Reactions with no subsystem in an organism or community that the file does not name (part 3 of 3)
Subsystem of GCA_003315195.1 (dienerlab/2026_strain_course), a genome-scale metabolic model of an organism or community that the file does not name. It holds 388 reactions and 104 genes.

reaction | equation | compartment | EC | gene rule | PMID
rxn08583_c0: galactosyltransferase I (LPS core synthesis) | UDP-glucose + glucosyl-inner core oligosaccharide lipid A ⇌ UDP + galactosyl-glucosyl-inner core oligosaccharide lipid A | cytosol | - | - | -
rxn08619_c0: glucosyltransferase II (LPS core synthesis) | UDP-glucose + galactosyl-glucosyl-inner core oligosaccharide lipid A ⇌ UDP + glucosyl-galactosyl-glucosyl-inner core oligosaccharide lipid A | cytosol | - | - | -
rxn08620_c0: glucosyltransferase III (LPS core synthesis) | UDP-glucose + glucosyl-galactosyl-glucosyl-inner core oligosaccharide lipid A ⇌ UDP + glucosyl-glucosyl-galactosyl-glucosyl-inner core oligosaccharide lipid A | cytosol | - | - | -
rxn08713_c0: heptosyltransferase IV (LPS core synthesis) | ADP-L-glycero-D-manno-heptose + glucosyl-glucosyl-galactosyl-glucosyl-inner core oligosaccharide lipid A ⇌ ADP + core oligosaccharide lipid A | cytosol | - | - | -
rxn07917_c0: 1,2 diacylglycerol transport via flipping (periplasm to cytoplasm, n-C18:0) | 1,2-Diacyl-sn-glycerol dioctadecanoyl [extracellular space] ⇌ 1,2-Diacyl-sn-glycerol dioctadecanoyl [cytosol] | several | - | - | -
rxn08299_c0: diacylglycerol kinase (n-C18:0) | ATP + 1,2-Diacyl-sn-glycerol dioctadecanoyl → ADP + 1,2-dioctadecanoyl-sn-glycerol 3-phosphate | cytosol | 2.7.1.107 | - | -
rxn08311_c0: CDP-diacylglycerol synthetase (n-C18:0) | CTP + 1,2-dioctadecanoyl-sn-glycerol 3-phosphate → PPi + H+ + CDP-1,2-dioctadecanoylglycerol | cytosol | 2.7.7.41 | - | -
rxn08233_c0: Chloride/proton antiport | H+ [cytosol] + 2 Cl- [extracellular space] ⇌ H+ [extracellular space] + 2 Cl- [cytosol] | several | - | - | -
rxn08318_c0: Fatty acid (dodecanoate) transport via facilitated irreversible diffusion (extracellular to periplasm) | ddca [cytosol] ⇌ ddca [extracellular space] | several | - | - | -
rxn08333_c0: 1,4-dihydroxy-2-naphthoate octaprenyltransferase | 1-4-Dihydroxy-2-naphthoate + Farnesylfarnesylgeraniol → PPi + CO2 + 2-Demethylmenaquinol 8 | cytosol | 2.5.1.74 | - | -
rxn09670_c0: Transport of nicotinamide mononucleotide, extracellular | H+ [extracellular space] + Nicotinamide ribonucleotide [extracellular space] ⇌ H+ [cytosol] + Nicotinamide ribonucleotide [cytosol] | several | - | - | -
rxn00105_c0: ATP:nicotinamide-nucleotide adenylyltransferase | ATP + Nicotinamide ribonucleotide ⇌ PPi + NAD | cytosol | 2.7.7.18 | - | -
rxn09696_c0: S-adenosylmethionine permease SAM3 | H+ [extracellular space] + S-Adenosyl-L-methionine [extracellular space] ⇌ H+ [cytosol] + S-Adenosyl-L-methionine [cytosol] | several | - | - | -
rxn10212_c0: myristoyl-1-acylglycerol-3-phosphate O-acyltransferase | H+ + Myristoyl-CoA + 1-tetradecanoyl-sn-glycerol 3-phosphate → CoA + 1,2-ditetradecanoyl-sn-glycerol 3-phosphate | cytosol | 2.3.1.51 | - | -
rxn12539_c0: Glutathione transport via proton symport | H+ [extracellular space] + GSH [extracellular space] ⇌ H+ [cytosol] + GSH [cytosol] | several | - | - | -
rxn06527_c0: Glutathione:protein-disulfide oxidoreductase | Oxidized glutathione + Protein dithiol ⇌ 2 GSH + Protein disulfide | cytosol | 1.8.4.2 | - | -
rxn90019_c0: folate ABC transporter | H2O [cytosol] + ATP [cytosol] + Folate [extracellular space] → Phosphate [cytosol] + H+ [cytosol] + ADP [cytosol] + Folate [cytosol] | several | - | - | -
rxn90020_c0: Siroheme transport via ABC system | H2O [cytosol] + ATP [cytosol] + Siroheme [extracellular space] → Phosphate [cytosol] + H+ [cytosol] + ADP [cytosol] + Siroheme [cytosol] | several | - | - | -
rxn00256_c0: acetyl-CoA:oxaloacetate C-acetyltransferase (thioester-hydrolysing) | H2O + Acetyl-CoA + Oxaloacetate → H+ + CoA + Citrate | cytosol | 2.3.3.3, 2.3.3.16, 2.3.3.1 | - | -
rxn00324_c0: Glycolate:NADP+ oxidoreductase | NADP + Glycolate ⇌ H+ + NADPH + Glyoxalate | cytosol | 1.1.1.26 | - | -
rxn00930_c0: L-proline:NADP+ 2-oxidoreductase | 2 H+ + NADPH + 1-Pyrroline-2-carboxylate → NADP + L-Proline | cytosol | 1.5.1.1 | - | -
rxn01217_c0: dCMP aminohydrolase | H2O + H+ + dCMP → NH3 + dUMP | cytosol | 3.5.4.12 | - | -
rxn01389_c0: ATP:L-xylulose 5-phosphotransferase | ATP + L-Lyxulose → H+ + ADP + L-Xylulose 5-phosphate | cytosol | 2.7.1.53 | - | -
rxn01505_c0: N-Acetyl-D-glucosamine 1-phosphate 1,6-phosphomutase | N-Acetyl-D-glucosamine 6-phosphate ⇌ N-Acetyl-D-glucosamine1-phosphate | cytosol | 5.4.2.3 | - | -
rxn01626_c0: 5,6-Dihydrouracil amidohydrolase | H2O + Hydrouracil → H+ + 3-Ureidopropanoate | cytosol | 3.5.2.2 | - | -
rxn01858_c0: Deoxyadenosine aminohydrolase | H2O + H+ + Deoxyadenosine → NH3 + Deoxyinosine | cytosol | 3.5.4.4 | - | -
rxn02305_c0: 2-methyl-4-amino-5-hydroxymethylpyrimidine-diphosphate:4-methyl-5-(2-phosphoethyl)-thiazole 2-methyl-4-aminopyridine-5-methenyltransferase | 4-Methyl-5--2-phosphoethyl-thiazole + 4-Amino-2-methyl-5-diphosphomethylpyrimidine → PPi + Thiamine phosphate | cytosol | 2.5.1.3 | - | -
rxn02374_c0: L-glutamate 5-semialdehyde dehydratase (spontaneous) | L-Glutamate5-semialdehyde → H2O + H+ + 1-Pyrroline-5-carboxylate | cytosol | - | - | -
rxn03004_c0: 10-Formyltetrahydrofolate:5'-phosphoribosylglycinamide formyltransferase | 10-Formyltetrahydrofolate + GAR ⇌ H+ + Tetrahydrofolate + N-Formyl-GAR | cytosol | 2.1.2.2 | - | -
rxn03084_c0: 5'-Phosphoribosylformylglycinamide:L-glutamine amido-ligase (ADP-forming) | H2O + ATP + L-Glutamine + N-Formyl-GAR → Phosphate + H+ + ADP + L-Glutamate + 5'-Phosphoribosylformylglycinamidine | cytosol | 6.3.5.3 | - | -
rxn15056_c0: Isocitrate:NAD+ oxidoreductase (decarboxylating) | NAD + D-threo-Isocitric acid → NADH + 2-Oxoglutarate + CO2 | cytosol | 1.1.1.87, 1.1.1.286 | - | -
rxn39250_c0: 5-deoxyadenosine phosphorylase | Phosphate + 5'-Deoxyadenosine → Adenine + 5-Deoxyribose-1-phosphate | cytosol | 2.4.2.28 | - | -
rxn00872_c0: Butanoyl-CoA:oxygen 2-oxidoreductase | Crotonyl-CoA + FADH2 → H+ + FAD + Butyryl-CoA | cytosol | 1.3.8.1 | - | -
rxn02803_c0: Tetradecanoyl-CoA:(acceptor) 2,3-oxidoreductase | H+ + FAD + Myristoyl-CoA ⇌ FADH2 + (2E)-Tetradecenoyl-CoA | cytosol | 1.3.8.7 | - | -
rxn03241_c0: (S)-3-Hydroxytetradecanoyl-CoA hydro-lyase | (S)-3-Hydroxytetradecanoyl-CoA ⇌ H2O + (2E)-Tetradecenoyl-CoA | cytosol | 4.2.1.74 | - | -
rxn02916_c0: 6-Amino-2-oxohexanoate cyclation | 2-Oxo-6-aminocaproate → H2O + H+ + delta1-Piperideine-2-carboxylate | cytosol | - | - | -
rxn05202_c0: Xanthine ion-coupled transport | H+ [extracellular space] + XAN [extracellular space] ⇌ H+ [cytosol] + XAN [cytosol] | several | 2.A.40.-.- | - | -
rxn09477_c0: acyl-CoA oxidase | O2 + Myristoyl-CoA → H2O2 + (2E)-Tetradecenoyl-CoA | cytosol | 1.3.3.6 | - | -
rxn10054_c0: dCMP deaminase (CMP) | H2O + H+ + CMP → NH3 + UMP | cytosol | 3.5.4.12 | - | -
rxn01361_c0: (S)-dihydroorotate:NAD+ oxidoreductase | NAD + S-Dihydroorotate → H+ + NADH + Orotate | cytosol | 1.3.1.14 | - | -
rxn01484_c0: N-Acetyl-D-glucosamine-6-phosphate amidohydrolase | H2O + N-Acetyl-D-glucosamine 6-phosphate → Acetate + D-Glucosamine phosphate | cytosol | 3.5.1.25 | - | -
rxn02388_c0: D-myo-Inositol-1,3-bisphosphate 3-phosphohydrolase | H2O + Inositol 1,3-bisphosphate → Phosphate + 2 H+ + Inositol 1-phosphate | cytosol | 3.1.3.64 | - | -
rxn00673_c0: Propanoyl-CoA:(acceptor) 2,3-oxidoreductase | 2 H+ + FAD + Propionyl-CoA → FADH2 + Acrylyl-CoA | cytosol | 1.3.8.1 | - | -
rxn02181_c0: 3-Hydroxypropionyl-CoA hydro-lyase | 3-Hydroxypropanoyl-CoA ⇌ H2O + Acrylyl-CoA | cytosol | 4.2.1.116 | - | -
rxn00899_c0: 3-methyl-2-oxobutanoate:NAD+ oxidoreductase (CoA-mehtylpropanoylating) | NAD + CoA + 3-Methyl-2-oxobutanoate → NADH + CO2 + Isobutyryl-CoA | cytosol | 1.2.1.25 | - | -
rxn01923_c0: 2-Methylpropanoyl-CoA:oxygen 2,3-oxidoreductase | O2 + 2 Isobutyryl-CoA → 2 H2O + 2 Methacrylyl-CoA | cytosol | 1.3.8.1 | - | -
rxn01924_c0: isobutyryl-CoA dehydrogenase | H+ + FAD + Isobutyryl-CoA ⇌ FADH2 + Methacrylyl-CoA | cytosol | 1.3.8.5 | - | -
rxn11152_c0: Enoyl-CoA hydratase | H2O + H+ + Methacrylyl-CoA ⇌ 3-Hydroxyisobutyryl-CoA | cytosol | 4.2.1.17 | - | -
rxn02406_c0: 3-Hydroxy-2-methylpropanoyl-CoA hydrolase | H2O + 3-Hydroxyisobutyryl-CoA → 2 H+ + CoA + 3-Hydroxyisobutyrate | cytosol | 3.1.2.4 | - | -
rxn01480_c0: 3-Hydroxy-2-methylpropanoate:NAD+ oxidoreductase | NAD + 3-Hydroxyisobutyrate ⇌ H+ + NADH + 3-Oxo-2-methylpropanoate | cytosol | 1.1.1.31 | - | -
rxn02261_c0: rxn02261 | H2O + 3-Hydroxypropanoyl-CoA → 2 H+ + CoA + Hydracrylic acid | cytosol | 3.1.2.4 | - | -
rxn00938_c0: Nicotinamide amidohydrolase | H2O + Nicotinamide → NH3 + Niacin | cytosol | 3.5.1.19 | - | -
rxn02155_c0: ATP:nicotinamide-nucleotide adenylyltransferase | ATP + Nicotinate ribonucleotide ⇌ PPi + Deamido-NAD | cytosol | 2.7.7.18 | - | -
rxn00199_c0: oxalosuccinate carboxy-lyase (2-oxoglutarate-forming) | H+ + Oxalosuccinate → 2-Oxoglutarate + CO2 | cytosol | 1.1.1.42 | - | -
rxn01903_c0: Phenethylamine:oxygen oxidoreductase (deaminating) | H2O + O2 + Phenethylamine → NH3 + H2O2 + alpha-Tolualdehyde | cytosol | 1.4.3.4 | - | -
rxn04778_c0: rxn04778 | H2O + H+ + Ammeline ⇌ NH3 + Ammelide | cytosol | 3.5.4.45 | - | -
rxn05316_c0: INSt2r | H+ [extracellular space] + Inosine [extracellular space] ⇌ H+ [cytosol] + Inosine [cytosol] | several | - | - | -
rxn05887_c0: Hydrogen:NAD+ oxidoreductase | NAD + H2 ⇌ H+ + NADH | cytosol | 1.12.1.2 | - | -
rxn01564_c0: Tryptamine:oxygen oxidoreductase(deaminating)(flavin-containing) | H2O + O2 + Tryptamine → NH3 + H2O2 + Indoleacetaldehyde | cytosol | 1.4.3.4 | - | -
rxn02720_c0: Lauroyl-CoA:(acceptor) 2,3-oxidoreductase | H+ + FAD + Lauroyl-CoA ⇌ FADH2 + (2E)-Dodecenoyl-CoA | cytosol | 1.3.8.7 | - | -
rxn02911_c0: (S)-3-Hydroxydodecanoyl-CoA hydro-lyase | (S)-3-Hydroxydodecanoyl-CoA ⇌ H2O + (2E)-Dodecenoyl-CoA | cytosol | 4.2.1.74 | - | -
rxn02939_c0: 4-phospho-D-erythronate:NAD+ 2-oxidoreductase | NAD + 4-Phosphoerythronate ⇌ H+ + NADH + 2-Oxo-3-hydroxy-4-phosphobutanoate | cytosol | 1.1.1.290 | - | -
rxn05683_c0: Butyrate transport via proton symport, reversible | H+ [extracellular space] + Butyrate [extracellular space] ⇌ H+ [cytosol] + Butyrate [cytosol] | several | - | - | -
rxn08053_c0: acyl-CoA dehydrogenase (octadecanoyl-CoA) | 2 H+ + FAD + strcoa → FADH2 + (2E)-Octadecenoyl-CoA | cytosol | 1.3.8.7 | - | -
rxn03080_c0: 5-amino-6-(D-ribitylamino)uracil butanedionetransferase | 3-4-dihydroxy-2-butanone4-phosphate + 4--1-D-Ribitylamino-5-aminouracil ⇌ 2 H2O + Phosphate + H+ + 6-7-Dimethyl-8--1-D-ribityllumazine | cytosol | 2.5.1.78 | - | -
rxn05159_c0: choline transport via ABC system | H2O [cytosol] + ATP [cytosol] + Choline [extracellular space] → Phosphate [cytosol] + H+ [cytosol] + ADP [cytosol] + Choline [cytosol] | several | - | - | -
rxn40127_c0: choline trimethylamine-lyase (acetaldehyde-forming) | Choline → Acetaldehyde + (CH3)3N | cytosol | 4.3.99.4 | - | -
rxn03899_c0: N,N,N-trimethylamine,NADPH:oxygen oxidoreductase (N-oxide-forming) | NADH + O2 + (CH3)3N → H2O + NAD + (CH3)3NO | cytosol | 1.14.13.8 | - | -
rxn09317_c0: Trimethylamine N-oxide transport via diffusion (extracellular to periplasm) | (CH3)3NO [cytosol] ⇌ (CH3)3NO [extracellular space] | several | - | - | -
rxn13660_c0: D-Alanine-Sodium symporter | Na+ [extracellular space] + D-Alanine [extracellular space] ⇌ D-Alanine [cytosol] + Na+ [cytosol] | several | - | - | -
rxn01123_c0: ATP:2-dehydro-3-deoxy-D-gluconate 6-phosphotransferase | ATP + 2-keto-3-deoxygluconate → H+ + ADP + 2-Keto-3-deoxy-6-phosphogluconate | cytosol | 2.7.1.178, 2.7.1.45 | - | -
rxn05649_c0: D-serine transport via proton symport | H+ [extracellular space] + D-Serine [extracellular space] ⇌ H+ [cytosol] + D-Serine [cytosol] | several | 2.A.3.1.- | - | -
rxn05318_c0: ADNt2r | H+ [extracellular space] + Adenosine [extracellular space] ⇌ H+ [cytosol] + Adenosine [cytosol] | several | - | - | -
rxn00134_c0: ATP:adenosine 5'-phosphotransferase | ATP + Adenosine → H+ + ADP + AMP | cytosol | 2.7.1.20 | - | -
rxn13361_c0: NAD transport, nuclear through pores | NAD [extracellular space] ⇌ NAD [cytosol] | several | - | - | -
rxn29736_c0: TRANS-RXNAVI-26716.ce | GTP [cytosol] + H+ [extracellular space] → H+ [cytosol] + GTP [extracellular space] | several | - | - | -
rxn05148_c0: Heme transport via ABC system | H2O [cytosol] + ATP [cytosol] + Heme [extracellular space] → Phosphate [cytosol] + H+ [cytosol] + ADP [cytosol] + Heme [cytosol] | several | - | QNRV01000014_1_16 or QNRV01000060_1_2 | -
rxn09115_c0: heme-transporting ATPase | H2O [cytosol] + ATP [cytosol] + Heme [cytosol] → Phosphate [cytosol] + H+ [cytosol] + ADP [cytosol] + Heme [extracellular space] | several | 3.6.3.41 | QNRV01000014_1_16 or QNRV01000060_1_2 | -
rxn05150_c0: zinc transport via ABC system | H2O [cytosol] + ATP [cytosol] + Zn2+ [extracellular space] → Phosphate [cytosol] + H+ [cytosol] + ADP [cytosol] + Zn2+ [cytosol] | several | 3.A.1.15.-, 7.2.2.s | QNRV01000001_1_11 or QNRV01000001_1_24 or QNRV01000008_1_27 or QNRV01000013_1_18 or QNRV01000022_1_39 | -
rxn09388_c0: Zn2+-exporting ATPase | H2O [cytosol] + ATP [cytosol] + Zn2+ [cytosol] → Phosphate [cytosol] + H+ [cytosol] + ADP [cytosol] + Zn2+ [extracellular space] | several | 3.6.3.5, 7.2.2.j | QNRV01000001_1_11 or QNRV01000001_1_24 or QNRV01000008_1_27 or QNRV01000013_1_18 or QNRV01000022_1_39 | -
rxn09389_c0: zinc (Zn+2) transport out via proton antiport (periplasm) | Zn2+ [cytosol] + 2 H+ [extracellular space] ⇌ 2 H+ [cytosol] + Zn2+ [extracellular space] | several | - | QNRV01000002_1_100 or QNRV01000021_1_48 or QNRV01000042_1_7 or QNRV01000047_1_1 | -
rxn05151_c0: ATP phosphohydrolase (polar-amino-acid-importing) | H2O [cytosol] + ATP [cytosol] + L-Lysine [extracellular space] → Phosphate [cytosol] + H+ [cytosol] + ADP [cytosol] + L-Lysine [cytosol] | several | 3.6.3.21 | QNRV01000005_1_65 or QNRV01000008_1_51 or QNRV01000023_1_4 | -
rxn05305_c0: L-lysine transport out via proton antiport reversible | L-Lysine [cytosol] + H+ [extracellular space] → H+ [cytosol] + L-Lysine [extracellular space] | several | - | QNRV01000010_1_4 or QNRV01000014_1_27 or QNRV01000049_1_7 | -
rxn08854_c0: Lysine transporter | L-Lysine [extracellular space] + H+ [extracellular space] ⇌ H+ [cytosol] + L-Lysine [cytosol] | several | - | QNRV01000010_1_4 or QNRV01000014_1_27 or QNRV01000049_1_7 | -
rxn05154_c0: ATP phosphohydrolase (polar-amino-acid-importing) | H2O [cytosol] + ATP [cytosol] + L-Arginine [extracellular space] → Phosphate [cytosol] + H+ [cytosol] + ADP [cytosol] + L-Arginine [cytosol] | several | 3.6.3.21, 3.A.1.3.- | QNRV01000005_1_65 or QNRV01000008_1_51 or QNRV01000023_1_4 | -
rxn05303_c0: Arginine symporter | L-Arginine [extracellular space] + H+ [extracellular space] ⇌ H+ [cytosol] + L-Arginine [cytosol] | several | - | QNRV01000010_1_4 or QNRV01000014_1_29 | -
rxn08154_c0: L-arginine transport out via proton antiport (cytoplasm to periplasm) | L-Arginine [cytosol] + H+ [extracellular space] → H+ [cytosol] + L-Arginine [extracellular space] | several | - | QNRV01000010_1_4 or QNRV01000014_1_29 | -
rxn05155_c0: ATP phosphohydrolase (polar-amino-acid-importing) | H2O [cytosol] + ATP [cytosol] + L-Glutamine [extracellular space] → Phosphate [cytosol] + H+ [cytosol] + ADP [cytosol] + L-Glutamine [cytosol] | several | 3.6.3.21, 7.4.2.1 | QNRV01000001_1_198 or QNRV01000002_1_14 or QNRV01000005_1_62 or QNRV01000005_1_65 or QNRV01000008_1_51 or QNRV01000023_1_4 | -
rxn05216_c0: Na+ Glutamine symporter | L-Glutamine [extracellular space] + Na+ [extracellular space] ⇌ L-Glutamine [cytosol] + Na+ [cytosol] | several | - | QNRV01000007_1_70 or QNRV01000012_1_22 or QNRV01000025_1_14 | -
rxn09678_c0: L-glutamine reversible transport via proton symport | L-Glutamine [extracellular space] + H+ [extracellular space] ⇌ H+ [cytosol] + L-Glutamine [cytosol] | several | - | QNRV01000007_1_70 or QNRV01000012_1_22 or QNRV01000025_1_14 | -
rxn13301_c0: L-glutamine transport in via proton antiport (vacuolar) | L-Glutamine [cytosol] + H+ [extracellular space] → H+ [cytosol] + L-Glutamine [extracellular space] | several | - | QNRV01000007_1_70 or QNRV01000012_1_22 or QNRV01000025_1_14 | -
rxn05160_c0: monosaccharide-transporting ATPase | H2O [cytosol] + ATP [cytosol] + D-Ribose [extracellular space] → Phosphate [cytosol] + H+ [cytosol] + ADP [cytosol] + D-Ribose [cytosol] | several | 3.6.3.17 | QNRV01000027_1_18 | -
rxn05644_c0: D-ribose transport out via ABC system | H2O [cytosol] + ATP [cytosol] + D-Ribose [cytosol] → Phosphate [cytosol] + H+ [cytosol] + ADP [cytosol] + D-Ribose [extracellular space] | several | 3.A.1.2.- | QNRV01000027_1_18 | -
rxn05164_c0: ATP phosphohydrolase (polar-amino-acid-importing) | H2O [cytosol] + ATP [cytosol] + L-Histidine [extracellular space] → Phosphate [cytosol] + H+ [cytosol] + ADP [cytosol] + L-Histidine [cytosol] | several | 3.6.3.21 | QNRV01000001_1_116 or QNRV01000002_1_13 or QNRV01000002_1_14 or QNRV01000018_1_20 or QNRV01000022_1_27 | -
rxn05299_c0: HISt2 | L-Histidine [extracellular space] + H+ [extracellular space] ⇌ H+ [cytosol] + L-Histidine [cytosol] | several | - | QNRV01000001_1_49 | -
rxn13314_c0: L-histidine transport in via proton antiport (vacuolar) | L-Histidine [cytosol] + H+ [extracellular space] → H+ [cytosol] + L-Histidine [extracellular space] | several | - | QNRV01000001_1_49 | -
rxn05166_c0: Cobalt-ABC transport | H2O [cytosol] + ATP [cytosol] + Co2+ [extracellular space] → Phosphate [cytosol] + H+ [cytosol] + ADP [cytosol] + Co2+ [cytosol] | several | - | QNRV01000001_1_11 or QNRV01000001_1_24 or QNRV01000008_1_27 or QNRV01000022_1_39 | -
rxn08239_c0: Cobalt (Co+2) ABC transporter (periplasm) | H2O [cytosol] + ATP [cytosol] + Co2+ [cytosol] → Phosphate [cytosol] + H+ [cytosol] + ADP [cytosol] + Co2+ [extracellular space] | several | - | QNRV01000001_1_11 or QNRV01000001_1_24 or QNRV01000008_1_27 or QNRV01000022_1_39 | -
rxn08240_c0: cobalt (Co+2) transport out via proton antiport (periplasm) | Co2+ [cytosol] + 2 H+ [extracellular space] ⇌ 2 H+ [cytosol] + Co2+ [extracellular space] | several | - | QNRV01000025_1_11 or QNRV01000042_1_7 | -
rxn05169_c0: ATP phosphohydrolase (polar-amino-acid-importing) | H2O [cytosol] + ATP [cytosol] + L-Threonine [extracellular space] → Phosphate [cytosol] + H+ [cytosol] + ADP [cytosol] + L-Threonine [cytosol] | several | 3.6.3.21 | QNRV01000001_1_198 or QNRV01000002_1_12 or QNRV01000002_1_13 or QNRV01000002_1_14 or QNRV01000005_1_65 or QNRV01000008_1_51 or QNRV01000023_1_4 | -
rxn05300_c0: THRt2 | L-Threonine [extracellular space] + H+ [extracellular space] ⇌ H+ [cytosol] + L-Threonine [cytosol] | several | - | QNRV01000022_1_37 | -
rxn09304_c0: L-threonine efflux transport via proton antiport (periplasm) | L-Threonine [cytosol] + H+ [extracellular space] → H+ [cytosol] + L-Threonine [extracellular space] | several | - | QNRV01000022_1_37 | -
rxn09306_c0: L-threonine  via sodium symport (periplasm) | L-Threonine [extracellular space] + Na+ [extracellular space] ⇌ L-Threonine [cytosol] + Na+ [cytosol] | several | - | QNRV01000022_1_37 | -
rxn12456_c0: transport of l-threonine [cytosol-extraorganism](secondary antiport) | L-Threonine [cytosol] + H+ [extracellular space] ⇌ H+ [cytosol] + L-Threonine [periplasm] | several | - | QNRV01000022_1_37 | -
rxn01068_c0: L-Threonine:NAD+ oxidoreductase | NAD + L-Threonine → H+ + NADH + L-2-Amino-acetoacetate | cytosol | 1.1.1.103 | - | -
rxn02666_c0: L-2-amino-3-oxobutanoate decarboxylation (spontaneous) | H+ + L-2-Amino-acetoacetate → CO2 + Aminoacetone | cytosol | - | - | -
rxn01833_c0: Aminoacetone:oxygen oxidoreductase(deaminating)(flavin-containing) | H2O + O2 + Aminoacetone → NH3 + 2-Oxopropanal + H2O2 | cytosol | 1.4.3.4 | - | -
rxn05173_c0: L-arabinose transport via ABC system | H2O [cytosol] + ATP [cytosol] + L-Arabinose [extracellular space] → Phosphate [cytosol] + H+ [cytosol] + ADP [cytosol] + L-Arabinose [cytosol] | several | - | QNRV01000014_1_46 or QNRV01000027_1_15 or QNRV01000027_1_18 or QNRV01000039_1_15 | -
rxn05500_c0: L-arabinose transport via proton symport | L-Arabinose [extracellular space] + H+ [extracellular space] ⇌ H+ [cytosol] + L-Arabinose [cytosol] | several | - | QNRV01000038_1_1 | -
rxn08141_c0: L-arabinose transport via proton antiport (periplasm) | L-Arabinose [cytosol] + H+ [extracellular space] → H+ [cytosol] + L-Arabinose [extracellular space] | several | - | QNRV01000038_1_1 | -
rxn05174_c0: nickel transport via ABC system | H2O [cytosol] + ATP [cytosol] + Ni2+ [extracellular space] → Phosphate [cytosol] + H+ [cytosol] + ADP [cytosol] + Ni2+ [cytosol] | several | 3.6.3.24, 7.2.2.i | QNRV01000001_1_11 or QNRV01000008_1_27 or QNRV01000022_1_39 or QNRV01000031_1_20 | -
rxn08989_c0: Nickle (Ni+2) ABC transporter (periplasm) | H2O [cytosol] + ATP [cytosol] + Ni2+ [cytosol] → Phosphate [cytosol] + H+ [cytosol] + ADP [cytosol] + Ni2+ [extracellular space] | several | - | QNRV01000001_1_11 or QNRV01000008_1_27 or QNRV01000022_1_39 or QNRV01000031_1_20 | -
rxn08990_c0: nickle (Ni+2) transport out via proton antiport (periplasm) | Ni2+ [cytosol] + 2 H+ [extracellular space] ⇌ 2 H+ [cytosol] + Ni2+ [extracellular space] | several | - | QNRV01000042_1_7 | -
rxn05237_c0: ATP phosphohydrolase (polar-amino-acid-importing) | H2O [cytosol] + ATP [cytosol] + L-Cysteine [extracellular space] → Phosphate [cytosol] + H+ [cytosol] + ADP [cytosol] + L-Cysteine [cytosol] | several | 3.6.3.21 | QNRV01000001_1_198 or QNRV01000008_1_51 or QNRV01000023_1_4 | -
rxn08280_c0: L-cysteine export via ABC system (cytoplasm to periplasm) | H2O [cytosol] + ATP [cytosol] + L-Cysteine [cytosol] → Phosphate [cytosol] + H+ [cytosol] + ADP [cytosol] + L-Cysteine [extracellular space] | several | - | QNRV01000001_1_198 or QNRV01000008_1_51 or QNRV01000023_1_4 | -
rxn09690_c0: L-cysteine reversible transport via proton symport | H+ [extracellular space] + L-Cysteine [extracellular space] ⇌ H+ [cytosol] + L-Cysteine [cytosol] | several | - | QNRV01000002_1_100 or QNRV01000021_1_48 or QNRV01000047_1_1 | -
rxn05241_c0: L-isoleucine transport in via sodium symport | Na+ [extracellular space] + L-Isoleucine [extracellular space] ⇌ L-Isoleucine [cytosol] + Na+ [cytosol] | several | - | QNRV01000009_1_46 or QNRV01000023_1_32 | -
rxn05244_c0: Branched chain amino acid:H+ symporter (Isoleucine) | H+ [extracellular space] + L-Isoleucine [extracellular space] ⇌ H+ [cytosol] + L-Isoleucine [cytosol] | several | - | QNRV01000009_1_46 or QNRV01000023_1_32 | -
rxn13321_c0: L-isoleucine transport in via proton antiport (vacuolar) | L-Isoleucine [cytosol] + H+ [extracellular space] → H+ [cytosol] + L-Isoleucine [extracellular space] | several | - | QNRV01000009_1_46 or QNRV01000023_1_32 | -
rxn05508_c0: L-asparagine transport in via proton symport | H+ [extracellular space] + L-Asparagine [extracellular space] ⇌ H+ [cytosol] + L-Asparagine [cytosol] | several | - | QNRV01000001_1_210 or QNRV01000004_1_25 or QNRV01000007_1_70 or QNRV01000021_1_46 or QNRV01000025_1_14 or QNRV01000025_1_32 or QNRV01000025_1_33 | -
rxn13229_c0: L-asparagine transport in via proton antiport (vacuolar) | L-Asparagine [cytosol] + H+ [extracellular space] → H+ [cytosol] + L-Asparagine [extracellular space] | several | - | QNRV01000001_1_210 or QNRV01000004_1_25 or QNRV01000007_1_70 or QNRV01000021_1_46 or QNRV01000025_1_14 or QNRV01000025_1_32 or QNRV01000025_1_33 | -
rxn08160_c0: L-asparagine transport via ABC system (periplasm) | H2O [cytosol] + ATP [cytosol] + L-Asparagine [extracellular space] → Phosphate [cytosol] + H+ [cytosol] + ADP [cytosol] + L-Asparagine [cytosol] | several | 3.6.3.21 | QNRV01000002_1_14 or QNRV01000005_1_62 or QNRV01000005_1_65 or QNRV01000008_1_51 or QNRV01000023_1_4 | -
rxn05513_c0: calcium efflux  via ABC system | H2O [cytosol] + ATP [cytosol] + Ca2+ [cytosol] → Phosphate [cytosol] + H+ [cytosol] + ADP [cytosol] + Ca2+ [extracellular space] | several | 3.6.3.-, 3.6.3.8, 7.2.2.h | QNRV01000008_1_27 or QNRV01000031_1_20 | -
rxn10447_c0: calcium transport via ABC system | H2O [cytosol] + ATP [cytosol] + Ca2+ [extracellular space] → Phosphate [cytosol] + H+ [cytosol] + ADP [cytosol] + Ca2+ [cytosol] | several | 3.6.3.- | QNRV01000008_1_27 or QNRV01000031_1_20 | -
rxn05516_c0: Cadmium-translocating P-type ATPase | H2O [cytosol] + ATP [cytosol] + Cd2+ [cytosol] → Phosphate [cytosol] + H+ [cytosol] + ADP [cytosol] + Cd2+ [extracellular space] | several | 3.6.3.3, 3.6.3.46, 3.A.3.-.- | QNRV01000001_1_11 or QNRV01000001_1_24 or QNRV01000008_1_27 or QNRV01000022_1_39 or QNRV01000031_1_20 | -
rxn08196_c0: cadmium (Cd+2) transport out via proton antiport (periplasm) | H+ [extracellular space] + Cd2+ [cytosol] ⇌ H+ [cytosol] + Cd2+ [extracellular space] | several | - | QNRV01000002_1_100 or QNRV01000021_1_48 or QNRV01000042_1_7 or QNRV01000047_1_1 | -
rxn10453_c0: cadmium transport in via ABC system | H2O [cytosol] + ATP [cytosol] + Cd2+ [extracellular space] → Phosphate [cytosol] + H+ [cytosol] + ADP [cytosol] + Cd2+ [cytosol] | several | - | QNRV01000001_1_11 or QNRV01000001_1_24 or QNRV01000008_1_27 or QNRV01000022_1_39 or QNRV01000031_1_20 | -
rxn05528_c0: Copper-transporting ATPase | H2O [cytosol] + ATP [cytosol] + Cu2+ [cytosol] → Phosphate [cytosol] + H+ [cytosol] + ADP [cytosol] + Cu2+ [extracellular space] | several | 3.6.3.-, 3.6.3.4, 3.A.3.-.- | QNRV01000001_1_11 or QNRV01000001_1_24 or QNRV01000008_1_27 | -
rxn08275_c0: copper transport out via proton antiport | H+ [extracellular space] + Cu2+ [cytosol] ⇌ H+ [cytosol] + Cu2+ [extracellular space] | several | - | QNRV01000021_1_48 or QNRV01000042_1_6 or QNRV01000042_1_7 or QNRV01000047_1_1 | -
rxn10481_c0: Copper transport via ABC system | H2O [cytosol] + ATP [cytosol] + Cu2+ [extracellular space] → Phosphate [cytosol] + H+ [cytosol] + ADP [cytosol] + Cu2+ [cytosol] | several | - | QNRV01000001_1_11 or QNRV01000001_1_24 or QNRV01000008_1_27 | -
rxn05612_c0: melibiose transport in via symport | H+ [extracellular space] + Melibiose [extracellular space] ⇌ H+ [cytosol] + Melibiose [cytosol] | several | - | QNRV01000037_1_16 | -
rxn08907_c0: melibiose transport in via antiport (periplasm) | H+ [extracellular space] + Melibiose [cytosol] → H+ [cytosol] + Melibiose [extracellular space] | several | - | QNRV01000037_1_16 | -